One subsystem of AGORA2 Bacteroides fragilis HMW 610, a genome-scale metabolic model of Bacteroides fragilis HMW 610, version 2.01: 8 reactions and 12 genes.

- 2-Hydroxy-3-oxoadipate + Carbon dioxide ⇌ 2-Oxoglutarate + glyoxylate + proton in the cytosol. 2-Hydroxy-3-oxoadipate glyoxylate-lyase (carboxylating), encoded by WP_005776024.1 or HMPREF1203_RS09360.
- 3-Ethylmalate + Coenzyme A + proton ⇌ Butanoyl-CoA + glyoxylate + Water in the cytosol. 3-Ethylmalate glyoxylate-lyase (CoA-butanoylating), encoded by WP_005807914.1.
- glyoxylate + Water + Nicotinamide adenine dinucleotide → 2 proton + Nicotinamide adenine dinucleotide - reduced + oxalate(2-) in the cytosol. Glyoxylate Oxidase, encoded by HMPREF1203_RS02670.
- glyoxylate + proton + Nicotinamide adenine dinucleotide - reduced → glycolate + Nicotinamide adenine dinucleotide in the cytosol. Glycolate dehydrogenase (NAD) (EC 1.1.1.26), encoded by WP_005776688.1.
- Carbon dioxide + glycolaldehyde → proton + 3-hydroxypyruvate in the cytosol. Glycoaldehyde:CO2 ligase (EC 4.1.1.40), encoded by WP_032538128.1 or HMPREF1203_RS10020.
- ATP + D-glycerate → D-Glycerate 2-phosphate + ADP + proton in the cytosol. Glycerate Kinase (EC 2.7.1.165, 2.7.1.31), encoded by HMPREF1203_RS13845.
- proton + (S)-lactaldehyde + Nicotinamide adenine dinucleotide - reduced ⇌ (S)-propane-1,2-diol + Nicotinamide adenine dinucleotide in the cytosol. lacaldehyde reductase (S-propane-1,2-diol forming) (EC 1.1.1.77), encoded by (HMPREF1203_RS01625 or WP_005812198.1) or (HMPREF1203_RS01625 or WP_005812198.1).
- 2-phosphonatoglycolate(3-) + Water → glycolate + hydrogenphosphate in the cytosol. Phosphoglycolate Phosphatase (EC 3.1.3.18), encoded by HMPREF1203_RS07605 or WP_005775598.1.

Genes: WP_005776024.1, HMPREF1203_RS09360, WP_005807914.1, WP_032538128.1, HMPREF1203_RS10020, HMPREF1203_RS02670, HMPREF1203_RS13845, WP_005776688.1, HMPREF1203_RS01625, WP_005812198.1, HMPREF1203_RS07605, WP_005775598.1

Subsystem: Glyoxylate and dicarboxylate metabolism